SRR9274718.asm1 (Gibbons-Lab/2021_microbiome_course_data): Vitamins and Cofactor Biosynthesis
Organism: an organism or community that the file does not name
4 reactions and 2 genes.
The model file names no subsystems; reactions are grouped by the subsystem or pathway that their identifiers have in BiGG, VMH, KEGG or MetaCyc, so a group may be only a fragment of its pathway.

1. Hydroxymethylpyrimidine kinase (CTP) (HMPK2)
   4-Amino-5-hydroxymethyl-2-methylpyrimidine + CTP -> 4-Amino-2-methyl-5-phosphomethylpyrimidine + CDP + H+  (cytosol)
   Genes: k141_34_45
   MetaNetX MNXR143165

2. Hydroxymethylpyrimidine kinase (UTP) (HMPK3)
   4-Amino-5-hydroxymethyl-2-methylpyrimidine + UTP -> 4-Amino-2-methyl-5-phosphomethylpyrimidine + H+ + UDP  (cytosol)
   Genes: k141_34_45
   MetaNetX MNXR143166

3. Hydroxymethylpyrimidine kinase (GTP) (HMPK4)
   4-Amino-5-hydroxymethyl-2-methylpyrimidine + GTP -> 4-Amino-2-methyl-5-phosphomethylpyrimidine + GDP + H+  (cytosol)
   Genes: k141_34_45
   MetaNetX MNXR143167

4. Phosphopantothenate-cysteine ligase (PPNCL), EC 6.3.2.5
   D-4'-Phosphopantothenate + CTP + L-Cysteine -> N-((R)-4-Phosphopantothenoyl)-L-cysteine + CDP + H+ + Phosphate  (cytosol)
   Genes: k141_6_48
   MetaNetX MNXR103118

Genes: k141_34_45, k141_6_48